Starch and sucrose metabolism - Pasteurella multocida subsp. multocida HN06
KEGG pathway pmv00500
Organism: Pasteurella multocida subsp. multocida HN06 (Prokaryotes > Bacteria > other Gammaproteobacteria > Pasteurella)
Projected from a reference pathway through KEGG orthologs, so not all of it need apply to this organism.
Class: Metabolism > Carbohydrate metabolism

## Glycogen biosynthesis, glucose-1P => glycogen/starch (module M00854, complete in this genome)
1. D-Glucose 1-phosphate => UDP-glucose. UTP + D-Glucose 1-phosphate <=> Diphosphate + UDP-glucose (R00289, EC 2.7.7.9). Catalysed by UTP--glucose-1-phosphate uridylyltransferase: ugp2 (PMCN06_1954).
2. UDP-glucose => Amylose. Reaction R00292. No gene is listed for this step.
3. From the substrate of step 1: D-Glucose 1-phosphate => ADP-glucose. ATP + D-Glucose 1-phosphate <=> Diphosphate + ADP-glucose (R00948, EC 2.7.7.27). Catalysed by glucose-1-phosphate adenylyltransferase: glgC (PMCN06_0573).
4. ADP-glucose => Amylose. ADP-glucose + Amylose <=> ADP + Amylose (R02421, EC 2.4.1.21). Catalysed by starch synthase: glgA (PMCN06_0574).
5. Amylose <=> Starch (R02110, EC 2.4.1.18). Catalysed by 1,4-alpha-glucan branching enzyme: glgB (PMCN06_0571).

## Further reactions
Starch => D-Glucose 1-phosphate. Starch + Orthophosphate <=> Amylose + D-Glucose 1-phosphate (R02111, EC 2.4.1.1). Catalysed by glycogen phosphorylase: glgP (PMCN06_0575); 4-alpha-glucanotransferase: malQ (PMCN06_0570); glycogen debranching enzyme: pulA (PMCN06_0572).
D-Glucose 6-phosphate <=> D-Fructose 6-phosphate (R00771, EC 5.3.1.9). Catalysed by glucose-6-phosphate isomerase: pgi (PMCN06_0436).
alpha,alpha-Trehalose => alpha,alpha'-Trehalose 6-phosphate. alpha,alpha-Trehalose + Protein N(pi)-phospho-L-histidine <=> alpha,alpha'-Trehalose 6-phosphate + Protein histidine (R02780, EC 2.7.1.201). Catalysed by sugar PTS system EIIA component: crr (PMCN06_0974).
Maltose => Maltose 6'-phosphate. Protein N(pi)-phospho-L-histidine + Maltose <=> Protein histidine + Maltose 6'-phosphate (R04111, EC 2.7.1.208). Catalysed by sugar PTS system EIIA component: crr.
Maltose => D-Glucose + Amylose. Amylose + n D-Glucose <=> n Maltose (R05196, EC 2.4.1.25). Catalysed by 4-alpha-glucanotransferase: malQ.
Sucrose => D-Glucose + D-Fructose. Sucrose + H2O <=> D-Fructose + D-Glucose (R00801, EC 3.2.1.26). Catalysed by beta-fructofuranosidase: scrB (PMCN06_1523).
D-Fructose => D-Fructose 6-phosphate. ATP + D-Fructose <=> ADP + D-Fructose 6-phosphate (R00760, EC 2.7.1.4). Catalysed by fructokinase: scrK (PMCN06_1522), scrK (PMCN06_1632).
Sucrose => Sucrose 6-phosphate. Sucrose + Protein N(pi)-phospho-L-histidine <=> Sucrose 6-phosphate + Protein histidine (R00811, EC 2.7.1.211). Catalysed by sucrose PTS system EIIBCA or EIIBC component: scrA (PMCN06_1525).
Sucrose 6-phosphate => D-Fructose + D-Glucose 6-phosphate. Sucrose 6-phosphate + H2O <=> D-Fructose + D-Glucose 6-phosphate (R03921, EC 3.2.1.26). Catalysed by beta-fructofuranosidase: scrB.

## Modules complete in this genome
Glycogen biosynthesis, glucose-1P => glycogen/starch (M00854)
